Cardiolipin Biosynthesis CL(18:0/18:0/18:1(11Z)/20:4(5Z,8Z,11Z,14Z)) (SMP0099069, PW100092)

Organism: Drosophila melanogaster
Category: Metabolite Pathway / Metabolic

Summary
Cardiolipin (CL) is an important component of the inner mitochondrial membrane where it constitutes about 20% of the total lipid composition. It is essential for the optimal function of numerous enzymes that are involved in mitochondrial energy metabolism (Wikipedia). Cardiolipin biosynthesis occurs mainly in the mitochondria, but there also exists an alternative synthesis route for CDP-diacylglycerol that takes place in the endoplasmic reticulum. This second route may supplement this pathway. All membrane-localized enzymes are coloured dark green in the image. First, dihydroxyacetone phosphate (or glycerone phosphate) from glycolysis is used by the cytosolic enzyme glycerol-3-phosphate dehydrogenase [NAD(+)] to synthesize sn-glycerol 3-phosphate. Second, the mitochondrial outer membrane enzyme glycerol-3-phosphate acyltransferase esterifies an acyl-group to the sn-1 position of sn-glycerol 3-phosphate to form 1-acyl-sn-glycerol 3-phosphate (lysophosphatidic acid or LPA). Third, the enzyme 1-acyl-sn-glycerol-3-phosphate acyltransferase converts LPA into phosphatidic acid (PA or 1,2-diacyl-sn-glycerol 3-phosphate) by esterifying an acyl-group to the sn-2 position of the glycerol backbone. PA is then transferred to the inner mitochondrial membrane to continue cardiolipin synthesis. Fourth, magnesium-dependent phosphatidate cytidylyltransferase catalyzes the conversion of PA into CDP-diacylglycerol. Fifth, CDP-diacylglycerol--glycerol-3-phosphate 3-phosphatidyltransferase synthesizes phosphatidylglycerophosphate (PGP). Sixth, phosphatidylglycerophosphatase and protein-tyrosine phosphatase dephosphorylates PGP to form phosphatidylglycerol (PG). Last, cardiolipin synthase catalyzes the synthesis of cardiolipin by transferring a phosphatidyl group from a second CDP-diacylglycerol to PG. It requires a divalent metal cation cofactor.

Steps
1. NADH + Dihydroxyacetone phosphate + Hydrogen Ion => NAD + Glycerol 3-phosphate; catalyst: Glycerol-3-phosphate dehydrogenase [NAD(+)], cytoplasmic (Gpdh)
2. Stearoyl-CoA + Glycerol 3-phosphate => Coenzyme A + LPA(18:0/0:0); catalyst: BcDNA.GH07066 (mino)
3. Stearoyl-CoA + LPA(18:0/0:0) => Coenzyme A + PA(18:0/18:0); catalyst: 1-acyl-sn-glycerol-3-phosphate acyltransferase (Agpat1)
4. Transport: PA(18:0/18:0) [Mitochondrial Outer Membrane] => PA(18:0/18:0) [Mitochondrial Inner Membrane]
5. Cytidine triphosphate + PA(18:0/18:0) => Pyrophosphate + CDP-DG(18:0/18:0); catalyst: Phosphatidate cytidylyltransferase (CdsA-RA); EC 2.7.7.41
6. CDP-DG(18:0/18:0) + Glycerol 3-phosphate => Cytidine monophosphate + PGP(18:0/18:0); catalyst: CDP-diacylglycerol--glycerol-3-phosphate 3-phosphatidyltransferase (PL D); EC 2.7.8.5
7. Water + PGP(18:0/18:0) => PG(18:0/18:0) + Phosphate; catalyst: Phosphatidylglycerophosphatase and protein-tyrosine phosphatase 1 (PTPMT1)
8. PG(18:0/18:0) + CDP-DG(18:1(11Z)/20:4(5Z,8Z,11Z,14Z)) => Cytidine monophosphate + CL(18:0/18:0/18:1(11Z)/20:4(5Z,8Z,11Z,14Z)); catalyst: Probable cardiolipin synthase (CMP-forming) (CLS)

Linked pathways
Glycolysis via Dihydroxyacetone phosphate

Proteins
Phosphatidate cytidylyltransferase (CdsA-RA, B6IDT4); BcDNA.GH07066 (mino, Q9Y137); 1-acyl-sn-glycerol-3-phosphate acyltransferase (Agpat1, Q9VYJ4); Glycerol-3-phosphate dehydrogenase [NAD(+)], cytoplasmic (Gpdh, Q9VML0); CDP-diacylglycerol--glycerol-3-phosphate 3-phosphatidyltransferase (PL D, Q9VE36); Phosphatidylglycerophosphatase and protein-tyrosine phosphatase 1 (PTPMT1, Q9VCI6); Probable cardiolipin synthase (CMP-forming) (CLS, Q9VBN4)

Metabolites
CDP-DG(18:0/18:0); CDP-DG(18:1(11Z)/20:4(5Z,8Z,11Z,14Z)); CL(18:0/18:0/18:1(11Z)/20:4(5Z,8Z,11Z,14Z)); Coenzyme A; Cytidine monophosphate; Cytidine triphosphate; Dihydroxyacetone phosphate; Glycerol 3-phosphate; Hydrogen Ion; LPA(18:0/0:0); NAD; NADH; PA(18:0/18:0); PG(18:0/18:0); PGP(18:0/18:0); Phosphate; Pyrophosphate; Stearoyl-CoA; Water

References
PMID 21676256, PMID 22409430, PMID 21985965, PMID 10731132, PMID 12537568, PMID 12537572